NL_bin_34_pep (JianfengLiu1/Biohydrogen_GEMs_iMeta): Citric Acid Cycle
Organism: an organism or community that the file does not name
7 reactions and 8 genes.
The model file names no subsystems; reactions are grouped by the subsystem or pathway that their identifiers have in BiGG, VMH, KEGG or MetaCyc, so a group may be only a fragment of its pathway.

reaction | equation | compartment | EC | gene rule | PMID
FUM: Fumarase | Fumarate + H2O <-> L-Malate | cytosol | 4.2.1.2 | NL_bin_34_GM000114 | -
MDH: Malate dehydrogenase | L-Malate + NAD+ <-> H+ + NADH + Oxaloacetate | cytosol | 1.1.1.299, 1.1.1.37 | NL_bin_34_GM001537 | -
CS: Citrate synthase | Acetyl-CoA + H2O + Oxaloacetate -> Citrate + CoA + H+ | cytosol | 2.3.3.1, 2.3.3.16, 2.3.3.3 | NL_bin_34_GM000097 | -
ACONT: Aconitate hydratase | Citrate <-> Isocitrate | cytosol | 4.2.1.3 | NL_bin_34_GM001215 | -
ICDHyr: Isocitrate dehydrogenase (NADP) | Isocitrate + NADP+ <-> 2-Oxoglutarate + CO2 + NADPH | cytosol | 1.1.1.42 | NL_bin_34_GM001216 | -
KGD2: MNXR84838 | 2-Oxoglutarate + CoA + 2 Oxidized ferredoxin -> CO2 + 2 Reduced ferredoxin + H+ + Succinyl-CoA | cytosol | - | NL_bin_34_GM001270 and NL_bin_34_GM001271 | -
SUCOAS: Succinyl-CoA synthetase (ADP-forming) | ATP + CoA + Succinate <-> ADP + Phosphate + Succinyl-CoA | cytosol | 6.2.1.5 | NL_bin_34_GM000141 | -

Genes: NL_bin_34_GM001215, NL_bin_34_GM000097, NL_bin_34_GM000114, NL_bin_34_GM001216, NL_bin_34_GM001270, NL_bin_34_GM001271, NL_bin_34_GM001537, NL_bin_34_GM000141